1947196.0 (lanl/friendlyNets): Terpenoid backbone biosynthesis
Organism: Prevotella sp. UBA6836
12 reactions and 6 genes.
The model file names no subsystems; reactions are grouped by the subsystem or pathway that their identifiers have in BiGG, VMH, KEGG or MetaCyc, so a group may be only a fragment of its pathway.

reaction | equation | compartment | EC | gene rule | PMID
rxn03958_c0: 1-Deoxy-D-xylulose-5-phosphate isomeroreductase | 2-C-methyl-D-erythritol4-phosphate + NADP ⇌ NADPH + H+ + 1-deoxy-D-xylulose5-phosphate | cytosol | 1.1.1.267 | MCX4293714.1 | -
rxn03907_c0: CTP: 2-C-Methyl-D-erythritol 4-phosphate cytidylyltransferase | CTP + 2-C-methyl-D-erythritol4-phosphate → PPi + 4--cytidine5-diphospho-2-C-methyl-D-erythritol | cytosol | 2.7.7.60 | MCX4293608.1 | -
rxn03908_c0: ATP:4-(Cytidine 5'-diphospho)-2-C-methyl-D-erythritol 2-phosphotransferase | 4--cytidine5-diphospho-2-C-methyl-D-erythritol + ATP → ADP + H+ + 2-phospho-4--cytidine5-diphospho-2-C-methyl-D-erythritol | cytosol | 2.7.1.148 | MCX4293311.1 | -
rxn03910_c0: 2-Phospho-4-(cytidine 5'-diphospho)-2-C-methyl-D-erythritol CMP-lyase (cyclizing) | 2-phospho-4--cytidine5-diphospho-2-C-methyl-D-erythritol ⇌ 2-C-methyl-D-erythritol2-4-cyclodiphosphate + CMP | cytosol | 4.6.1.12 | MCX4294267.1 | -
rxn14070_c0: (E)-4-hydroxy-3-methylbut-2-en-1-yl-diphosphate:oxidized ferredoxinoxidoreductase (hydrating) | 2 H+ + 2-C-methyl-D-erythritol2-4-cyclodiphosphate + 2 Reducedferredoxin → H2O + 1-Hydroxy-2-methyl-2-butenyl 4-diphosphate + 2 Oxidizedferredoxin | cytosol | 1.17.7.1 | - | -
rxn08352_c0: 1-hydroxy-2-methyl-2-(E)-butenyl 4-diphosphate reductase (dmpp) | 1-Hydroxy-2-methyl-2-butenyl 4-diphosphate + NADH + H+ → DMAPP + H2O + NAD | cytosol | 1.17.1.2 | MCX4293654.1 | -
rxn01213_c0: Dimethylallyl-diphosphate:isopentenyl-diphosphate | Isopentenyldiphosphate + DMAPP → Geranyldiphosphate + PPi + H+ | cytosol | 2.5.1.1 | - | -
rxn01466_c0: Geranyl-diphosphate:isopentenyl-diphosphate geranyltrans-transferase | Isopentenyldiphosphate + Geranyldiphosphate → PPi + H+ + Farnesyldiphosphate | cytosol | 2.5.1.10 | - | -
rxn01486_c0: trans,trans-Farnesyl-diphosphate:isopentenyl-diphosphate farnesyltranstransferase | Isopentenyldiphosphate + Farnesyldiphosphate → Geranylgeranyl diphosphate + PPi + H+ | cytosol | 2.5.1.29 | MCX4293864.1 | -
rxn16108_c0: (2E,6E)-farnesyl-diphosphate:isopentenyl-diphosphate farnesyltranstransferase (adding 4 isopentenyl units) | 4 Isopentenyldiphosphate + Farnesyldiphosphate → 4 PPi + 4 H+ + all-trans-Heptaprenyl diphosphate | cytosol | 2.5.1.30 | - | -
rxn04113_c0: isopentenyl-diphosphate:NAD(P)+ oxidoreductase | NADPH + H+ + 1-Hydroxy-2-methyl-2-butenyl 4-diphosphate → H2O + NADP + Isopentenyldiphosphate | cytosol | 1.17.1.2 | MCX4293654.1 | -
rxn04308_c0: (2E,6E)-farnesyl-diphosphate:isopentenyl-diphosphate cistransferase (adding 8 isopentenyl units) | 7 Isopentenyldiphosphate + trans,trans,cis-Geranylgeranyl diphosphate → 7 PPi + 7 H+ + Bactoprenyl diphosphate | cytosol | 2.5.1.31 | - | -

Genes: MCX4293864.1, MCX4293714.1, MCX4294267.1, MCX4293311.1, MCX4293654.1, MCX4293608.1